Organism: Homo sapiens
Category: Metabolic

Summary:
A triglyceride (TG, triacylglycerol, TAG, or triacylglyceride) is an ester derived from glycerol and three fatty acids. Triglycerides are the main constituents of body fat in humans and other animals, as well as vegetable fat. They are also present in the blood to enable the bidirectional transference of adipose fat and blood glucose from the liver, and are a major component of human skin oils. (Wikipedia) De novo biosynthesis of triglycerides is also known as the phosphatidic acid pathway, and it is mainly associated with the liver and adipose tissue. All membrane-localized enzymes are coloured dark green in the image. First, dihydroxyacetone phosphate (or glycerone phosphate) from glycolysis is used by the cytosolic enzyme glycerol-3-phosphate dehydrogenase [NAD(+)] to synthesize sn-glycerol 3-phosphate. Second, the mitochondrial outer membrane enzyme glycerol-3-phosphate acyltransferase esterifies an acyl-group to the sn-1 position of sn-glycerol 3-phosphate to form 1-acyl-sn-glycerol 3-phosphate (lysophosphatidic acid or LPA). The next three steps are localized to the endoplasmic reticulum membrane. The enzyme 1-acyl-sn-glycerol-3-phosphate acyltransferase converts LPA into phosphatidic acid (1,2-diacyl-sn-glycerol 3-phosphate) by esterifying an acyl-group to the sn-2 position of the glycerol backbone. Next, magnesium-dependent phosphatidate phosphatase catalyzes the conversion of phosphatidic acid into diacylglycerol. Last, the enzyme diacylglycerol O-acyltransferase synthesizes triacylglycerol from diacylglycerol and a fatty acyl-CoA.

Reactions and transport:
1. NADH + Dihydroxyacetone phosphate + Hydrogen Ion => NAD + Glycerol 3-phosphate; catalyst: Glycerol-3-phosphate dehydrogenase [NAD(+)], cytoplasmic (GPD1)
2. Heneicosanoyl-CoA + Glycerol 3-phosphate => Coenzyme A + LPA(21:0/0:0); catalyst: Glycerol-3-phosphate acyltransferase 1, mitochondrial (GPAM)
3. Heneicosanoyl-CoA + LPA(21:0/0:0) => Coenzyme A + PA(21:0/21:0); catalyst: 1-acyl-sn-glycerol-3-phosphate acyltransferase alpha (AGPAT1)
4. Water + PA(21:0/21:0) => Phosphate + DG(21:0/21:0/0:0); catalyst: Phosphatidate phosphatase LPIN1 (LPIN1)
5. Isoheptadecanoyl-CoA + DG(21:0/21:0/0:0) => Coenzyme A + TG(21:0/21:0/i-17:0); catalyst: Diacylglycerol O-acyltransferase 1 (DGAT1)

Linked pathways:
Glycolysis via Dihydroxyacetone phosphate

Proteins:
Glycerol-3-phosphate acyltransferase 1, mitochondrial (GPAM, Q9HCL2); Glycerol-3-phosphate dehydrogenase [NAD(+)], cytoplasmic (GPD1, P21695); 1-acyl-sn-glycerol-3-phosphate acyltransferase alpha (AGPAT1, Q99943); Diacylglycerol O-acyltransferase 1 (DGAT1, O75907); Phosphatidate phosphatase LPIN1 (LPIN1, Q14693)

Metabolites:
Coenzyme A; DG(21:0/21:0/0:0); Dihydroxyacetone phosphate; Glycerol 3-phosphate; Heneicosanoyl-CoA; Hydrogen Ion; Isoheptadecanoyl-CoA; LPA(21:0/0:0); NAD; NADH; PA(21:0/21:0); Phosphate; TG(21:0/21:0/i-17:0); Water

References:
PMID 18238778, PMID 21873652, PMID 16214399, PMID 8944226, PMID 24549054, PMID 7772607, PMID 14702039, PMID 17974005

Pathway: De Novo Triacylglycerol Biosynthesis TG(21:0/21:0/i-17:0) (SMP0035477, PW036379)